Pathway: Quorum sensing - Halomonas sp. H10-59
KEGG pathway hahq02024
Organism: Halomonas sp. H10-59 (Prokaryotes > Bacteria > other Gammaproteobacteria > Oceanospirillales)
Genes are placed on KEGG's reference pathway by orthology. The organism may not use every step.
Only part of this genome's gene assignments is listed here.
Class: Cellular Processes > Cellular community - prokaryotes

## Genes
ribA (NFG57_00410): GTP cyclohydrolase II [K01497; EC 3.5.4.25]
trpE (NFG57_05165): anthranilate synthase component I [K01657; EC 4.1.3.27]
NFG57_18345: ABC transporter permease [K02053]
secE (NFG57_18905): preprotein translocase subunit SecE [K03073]
secG (NFG57_01170): preprotein translocase subunit SecG [K03075]
